Valine, leucine and isoleucine biosynthesis in Campylobacter jejuni subsp. jejuni NCTC 11168 = ATCC 700819
Subsystem of KBase model GCF_000009085.1, a genome-scale metabolic model of Campylobacter jejuni subsp. jejuni NCTC 11168 = ATCC 700819. It holds 8 reactions and 6 genes.
The model file names no subsystems; reactions are grouped by the subsystem or pathway that their identifiers have in BiGG, VMH, KEGG or MetaCyc, so a group may be only a fragment of its pathway.

1. acetyl-CoA:3-methyl-2-oxobutanoate C-acetyltransferase (thioester-hydrolysing, carboxymethyl-forming) (rxn00902_c0), EC 2.3.3.13, 4.1.3.12
   H2O + Acetyl-CoA + 3-Methyl-2-oxobutanoate -> CoA + H+ + 2-Isopropylmalate  (cytosol)
   Genes: leuA [Cj1719c]

2. 2-Isopropylmalate hydro-lyase (rxn02789_c0), EC 4.2.1.33
   2-Isopropylmalate <-> H2O + 2-Isopropylmaleate  (cytosol)
   Genes: leuD [Cj1716c] or leuC [Cj1717c] or (leuC [Cj1717c] and leuD [Cj1716c])

3. 3-Isopropylmalate hydro-lyase (rxn02811_c0), EC 4.2.1.33
   3-Isopropylmalate <-> H2O + 2-Isopropylmaleate  (cytosol)
   Genes: leuD [Cj1716c] or leuC [Cj1717c] or (leuC [Cj1717c] and leuD [Cj1716c])

4. (S)-2-Aceto-2-hydroxybutanoate:NADP+ oxidoreductase (isomerizing) (rxn03436_c0), EC 1.1.1.86, 5.4.99.3
   2-Aceto-2-hydroxybutanoate <-> (R)-3-Hydroxy-3-methyl-2-oxopentanoate  (cytosol)
   Genes: ilvC [Cj0632]

5. (R)-2,3-Dihydroxy-3-methylpentanoate:NADP+ oxidoreductase (isomerizing) (rxn03435_c0), EC 1.1.1.86
   NADP + 2,3-Dihydroxy-3-methylvalerate <-> NADPH + H+ + (R)-3-Hydroxy-3-methyl-2-oxopentanoate  (cytosol)
   Genes: ilvC [Cj0632]

6. 3-Isopropylmalate:NAD+ oxidoreductase (rxn03062_c0), EC 1.1.1.85
   NAD + 3-Isopropylmalate <-> NADH + H+ + 2-isopropyl-3-oxosuccinate  (cytosol)
   Genes: leuB [Cj1718c]

7. (R)-2,3-Dihydroxy-3-methylpentanoate hydro-lyase (rxn03437_c0), EC 4.2.1.9
   2,3-Dihydroxy-3-methylvalerate -> H2O + 3MOP  (cytosol)
   Genes: ilvD [Cj0013]

8. (R)-2,3-Dihydroxy-3-methylbutanoate:NADP+ oxidoreductase (isomerizing) (rxn03068_c0), EC 1.1.1.86
   NADP + 2,3-Dihydroxy-isovalerate <-> NADPH + H+ + 2-Oxo-3-hydroxyisovalerate  (cytosol)
   Genes: ilvC [Cj0632]